Exchange and demand reactions in Clostridium sp. CAG:138
Subsystem of 1262775.0 (lanl/friendlyNets), a genome-scale metabolic model of Clostridium sp. CAG:138. It holds 70 reactions.

Boundary reactions, extracellular space, both ways: Pb; L-alanylglycine; ala-L-Thr-L; ala-L-glu-L; Cd2+; H2O; Cu2+; H+; chromate; Cys-Gly; NH3; K+; Nicotinamide ribonucleotide; Gly-Met; Phosphate; ala-L-asp-L; Gly-Phe; Spermidine; Gly-Cys; Putrescine; Gly-Gln; Riboflavin; Fe2+; Gly-Tyr; Hg2+; Ala-Leu; gly-asp-L; Na+; gly-pro-L; Gly-Leu; gly-glu-L; Ala-Gln; Uracil; met-L-ala-L; gly-asn-L; Ala-His; psicoselysine; fructoselysine; Mg; fe3; O2; CO2.
Boundary reactions, cytosol, leaves the system: Biomass; glycogen(n-1); S-Adenosyl-4-methylthio-2-oxobutanoate.
Boundary reactions, extracellular space, enters the system: Thiamin; Mn2+; Deoxyadenosine; Folate; Guanosine; L-Tryptophan; AMP; Glycerol; meso-2,6-Diaminopimelate; Zn2+; Co2+; Ca2+; Sucrose; GTP; 8-Amino-7-oxononanoate; Heme; Dephospho-CoA; Cl-; L-Isoleucine; L-Valine; L-Arginine; S-Adenosyl-L-methionine; 1,2-Diacyl-sn-glycerol dioctadecanoyl.
Boundary reactions, extracellular space, leaves the system: 7-8-Diaminononanoate; 2-Oxobutyrate.